One subsystem of AGORA2 Bacillus cereus VD184, a genome-scale metabolic model of Bacillus cereus VD184, version 2.01: 12 reactions and 15 genes.

reaction | equation | compartment | EC | gene rule | PMID
acyl-carrier protein synthase | apoprotein + CoA => acyl carrier protein + H+ + adenosine 3,5-bismonophosphate(4-) | cytosol | 2.7.8.7 | IKC_RS32575 | -
ATP:Pantothenate 4-Phosphotransferase | ATP + pantetheine <=> ADP + H+ + Pantetheine 4-phosphate | cytosol | 2.7.1.33 | 1053242.3.3148_8.peg or 1053242.3.81_9.peg | -
Phosphopantetheine Adenylyltransferase (Ec 2.7.7.3) | ATP + H+ + Pantetheine 4-phosphate => Dephospho-CoA + Diphosphate | cytosol | - | 1053242.3.4416_15.peg or 1053242.3.679_16.peg | -
Dephospho Coenzyme A Kinase | ATP + Dephospho-CoA => ADP + CoA + H+ | cytosol | 2.7.1.24 | 1053242.3.5137_12.peg | -
2 dehydropantoate formaldehyde lyase 3 methyl 2 oxobutanoate forming | 2-Dehydropantoate <=> 3-methyl-2-oxobutanoate + formaldehyde | cytosol | - | IKC_RS00220 | -
3-methyl-2-oxobutanoate hydroxymethyltransferase | 3-methyl-2-oxobutanoate + H2O + 5,10-Methylenetetrahydrofolate => 2-Dehydropantoate + 5,6,7,8-Tetrahydrofolate | cytosol | 2.1.2.11 | 1053242.3.1855.peg | -
2-dehydropantoate 2-reductase | 2-Dehydropantoate + H+ + NADPH => NADP+ + (R)-Pantoate | cytosol | 1.1.1.169 | 1053242.3.2142.peg or 1053242.3.4405.peg | -
pantothenate synthase | beta-alanine + ATP + (R)-Pantoate => AMP + H+ + (R)-Pantothenate + Diphosphate | cytosol | 6.3.2.1 | 1053242.3.1856.peg | -
Pantothenate Kinase | ATP + (R)-Pantothenate => D-4-Phosphopantothenate + ADP + H+ | cytosol | 2.7.1.33 | 1053242.3.3148_8.peg or 1053242.3.81_9.peg | -
Phosphopantothenate-Cysteine Ligase | D-4-Phosphopantothenate + ATP + L-cysteine => N-((R)-4-Phosphopantothenoyl)-L-cysteine + AMP + H+ + Diphosphate | cytosol | 6.3.2.-, 6.3.2.5 | IKC_RS20515 or IKC_RS14775 | -
Phosphopantothenoylcysteine Decarboxylase | N-((R)-4-Phosphopantothenoyl)-L-cysteine + H+ => CO2 + Pantetheine 4-phosphate | cytosol | 4.1.1.36 | 1053242.3.4355.peg | -
(R)-4-Phosphopantothenate:L-Cysteine Ligase Ec:6.3.2.5 | D-4-Phosphopantothenate + CTP + L-cysteine => N-((R)-4-Phosphopantothenoyl)-L-cysteine + CMP + H+ + Diphosphate | cytosol | 6.3.2.5 | 1053242.3.3168.peg or 1053242.3.4355.peg | -

Subsystem: CoA synthesis